Glycolysis / Gluconeogenesis in Dorea longicatena DSM 13814
Subsystem of Dorea longicatena DSM 13814 (cgj-tang/MAMBO_MCMC_run), a genome-scale metabolic model of Dorea longicatena DSM 13814. It holds 22 reactions and 36 genes.
The model file names no subsystems; reactions are grouped by the subsystem or pathway that their identifiers have in BiGG, VMH, KEGG or MetaCyc, so a group may be only a fragment of its pathway.

1. 6-phospho-beta-glucosidase (6PHBG), EC 3.2.1.86
   H2O + Salicin 6-phosphate -> 2-(Hydroxymethyl)phenol + D-Glucose 6-phosphate  (cytosol)
   Genes: 0000000.0.peg.1045 or 0000000.0.peg.269

2. glucose-6-phosphate isomerase (PGI), EC 5.3.1.9
   D-Glucose 6-phosphate <-> D-Fructose 6-phosphate  (cytosol)
   Genes: 411462.6.peg.1851

3. beta-D-Glucose 6-phosphate ketol-isomerase (G6PI3), EC 5.3.1.9
   beta-D-glucose 6-phosphate <-> D-Fructose 6-phosphate  (cytosol)
   Genes: 0000000.0.peg.1851

4. phosphofructokinase (PFK), EC 2.7.1.11
   ATP + D-Fructose 6-phosphate -> ADP + D-Fructose 1,6-bisphosphate + H+  (cytosol)
   Genes: (411462.6.peg.1329 and 411462.6.peg.1330) or 411462.6.peg.806

5. fructose-bisphosphate aldolase (FBA), EC 4.1.2.13
   D-Fructose 1,6-bisphosphate <-> Dihydroxyacetone phosphate + Glyceraldehyde 3-phosphate  (cytosol)
   Genes: 411462.6.peg.1989 or 411462.6.peg.2309

6. triose-phosphate isomerase (TPI), EC 5.3.1.1
   Dihydroxyacetone phosphate <-> Glyceraldehyde 3-phosphate  (cytosol)
   Genes: 411462.6.peg.1435 or 411462.6.peg.1968 or 411462.6.peg.2286

7. glyceraldehyde-3-phosphate dehydrogenase (GAPD), EC 1.2.1.12
   Glyceraldehyde 3-phosphate + NAD+ + phosphate <-> 3-Phospho-D-glyceroyl phosphate + H+ + NADH  (cytosol)
   Genes: 411462.6.peg.1437 or 411462.6.peg.1544

8. phosphoglycerate kinase (PGK), EC 2.7.2.3
   3-Phospho-D-glycerate + ATP <-> 3-Phospho-D-glyceroyl phosphate + ADP  (cytosol)
   Genes: 411462.6.peg.1436

9. fructose-bisphosphatase (FBP), EC 3.1.3.11
   D-Fructose 1,6-bisphosphate + H2O -> D-Fructose 6-phosphate + phosphate  (cytosol)
   Genes: 411462.6.peg.186

10. Pyrophosphate--fructose 6-phosphate 1-phosphotransferase, beta subunit (EC 2.7.1.90) (PFK(ppi))
   D-Fructose 6-phosphate + Diphosphate -> D-Fructose 1,6-bisphosphate + H+ + phosphate  (cytosol)
   Genes: 411462.6.peg.1358 or 411462.6.peg.1651

11. Arbutin 6-phosphate glucohydrolase (AB6PGH2), EC 3.2.1.86
   Arbutin 6-phosphate + H2O -> beta-D-glucose 6-phosphate + Hydroquinone  (cytosol)
   Genes: 0000000.0.peg.1045 or 0000000.0.peg.269

12. enolase (ENO), EC 4.2.1.11
   D-Glycerate 2-phosphate <-> H2O + Phosphoenolpyruvate  (cytosol)
   Genes: 411462.6.peg.1890 or 411462.6.peg.2251

13. pyruvate kinase (PYK), EC 3.4.2.1
   ADP + H+ + Phosphoenolpyruvate -> ATP + pyruvate  (cytosol)
   Genes: 0000000.0.peg.611

14. L-lactate dehydrogenase (LDH_L), EC 1.1.1.27
   (S)-lactate + NAD+ <-> H+ + NADH + pyruvate  (cytosol)
   Genes: 0000000.0.peg.355

15. aldose 1-epimerase (glucose), reversible (GALM1r), EC 5.1.3.3
   beta D-glucose <-> D-glucose  (cytosol)
   Genes: 0000000.0.peg.2325

16. hexokinase (D-glucose:ATP) (HEX1), EC 1.1.1.35
   ATP + D-glucose -> ADP + D-Glucose 6-phosphate + H+  (cytosol)
   Genes: 411462.6.peg.197

17. glycine-cleavage complex (GCCc), EC 1.8.1.4
   Dihydrolipolprotein + NAD+ -> H+ + Lipoylprotein + NADH  (cytosol)
   Genes: 0000000.0.peg.2627 and 0000000.0.peg.2629 and 0000000.0.peg.2630 and 0000000.0.peg.2631

18. glucose-1-phosphate adenylyltransferase (GLGC), EC 2.7.7.27
   ATP + D-Glucose 1-phosphate + H+ -> ADP alpha-D-glucoside(2-) + Diphosphate  (cytosol)
   Genes: (0000000.0.peg.1347 and 0000000.0.peg.1348) or (0000000.0.peg.945 and 0000000.0.peg.946)

19. ATPD-glucose 6-phosphotransferase (HEXb), EC 2.7.1.1
   ATP + beta D-glucose -> ADP + beta-D-glucose 6-phosphate + H+  (cytosol)
   Genes: 0000000.0.peg.197

20. pyruvate dehydrogenase (dihydrolipoamide dehydrogenase) (PDHc), EC 1.8.1.4
   dihydrolipoamide + NAD+ -> H+ + lipoamide + NADH  (cytosol)
   Genes: 0000000.0.peg.2627

21. phosphoglycerate mutase (PGM), EC 5.4.2.1
   D-Glycerate 2-phosphate <-> 3-Phospho-D-glycerate  (cytosol)
   Genes: 411462.6.peg.1434 or 411462.6.peg.75

22. D-Glyceraldehyde:NAD+ oxidoreductase Glycerolipid metabolism EC:1.2.1.3 (r0392)
   D-Glyceraldehyde + H2O + NAD+ <-> D-glycerate + 2 H+ + NADH  (cytosol)
   Genes: 0000000.0.peg.64